AGORA2 Staphylococcus aureus M0799: Tyrosine metabolism
Organism: Staphylococcus aureus M0799
3 reactions and 4 genes.

- NAD+ + Prephenate → 3-(4-hydroxyphenyl)pyruvate + CO2 + NADH in the cytosol. prephenate dehydrogenase (EC 1.3.1.12), encoded by 1158698.3.2153_15.peg.
- 2-Oxoglutarate + L-tyrosine ⇌ 3-(4-hydroxyphenyl)pyruvate + L-glutamate in the cytosol. Tyrosine Transaminase (EC 2.6.1.1, 2.6.1.5, 2.6.1.57, 2.6.1.9), encoded by 1158698.3.1464_17.peg or 1158698.3.21_21.peg.
- NADP+ + Prephenate → 3-(4-hydroxyphenyl)pyruvate + CO2 + NADPH in the cytosol. PrephenateNADP+ oxidoreductase(decarboxylating) (EC 1.3.1.13), encoded by U3I_RS15020.

Genes: 1158698.3.2153_15.peg, U3I_RS15020, 1158698.3.1464_17.peg, 1158698.3.21_21.peg